# Cardiolipin Biosynthesis CL(20:2(11Z,14Z)/18:0/20:5(5Z,8Z,11Z,14Z,17Z)/22:5(4Z,7Z,10Z,13Z,16Z)) (SMP0238302)

Organism: Homo sapiens
Category: Metabolite Pathway / Metabolic

## Description
Cardiolipin (CL) is an important component of the inner mitochondrial membrane where it constitutes about 20% of the total lipid composition. It is essential for the optimal function of numerous enzymes that are involved in mitochondrial energy metabolism (Wikipedia). Cardiolipin biosynthesis occurs mainly in the mitochondria, but there also exists an alternative synthesis route for CDP-diacylglycerol that takes place in the endoplasmic reticulum. This second route may supplement this pathway. All membrane-localized enzymes are coloured dark green in the image. First, dihydroxyacetone phosphate (or glycerone phosphate) from glycolysis is used by the cytosolic enzyme glycerol-3-phosphate dehydrogenase [NAD(+)] to synthesize sn-glycerol 3-phosphate. Second, the mitochondrial outer membrane enzyme glycerol-3-phosphate acyltransferase esterifies an acyl-group to the sn-1 position of sn-glycerol 3-phosphate to form 1-acyl-sn-glycerol 3-phosphate (lysophosphatidic acid or LPA). Third, the enzyme 1-acyl-sn-glycerol-3-phosphate acyltransferase converts LPA into phosphatidic acid (PA or 1,2-diacyl-sn-glycerol 3-phosphate) by esterifying an acyl-group to the sn-2 position of the glycerol backbone. PA is then transferred to the inner mitochondrial membrane to continue cardiolipin synthesis. Fourth, magnesium-dependent phosphatidate cytidylyltransferase catalyzes the conversion of PA into CDP-diacylglycerol. Fifth, CDP-diacylglycerol--glycerol-3-phosphate 3-phosphatidyltransferase synthesizes phosphatidylglycerophosphate (PGP). Sixth, phosphatidylglycerophosphatase and protein-tyrosine phosphatase dephosphorylates PGP to form phosphatidylglycerol (PG). Last, cardiolipin synthase catalyzes the synthesis of cardiolipin by transferring a phosphatidyl group from a second CDP-diacylglycerol to PG. It requires a divalent metal cation cofactor.

## Reactions among these elements
1. Dihydroxyacetone phosphate + NADH => Glycerol 3-phosphate + NAD; catalyst: Glycerol-3-phosphate dehydrogenase [NAD(+)], cytoplasmic (GPD1)
2. Eicosadienoyl-CoA + Glycerol 3-phosphate => Coenzyme A + LysoPA(20:2(11Z,14Z)/0:0); catalyst: Glycerol-3-phosphate acyltransferase (GPAM)

## Proteins
Glycerol-3-phosphate dehydrogenase [NAD(+)], cytoplasmic (GPD1, P21695); 1-Acyl-sn-glycerol-3-phosphate acyltransferase epsilon (AGPAT5, Q9NUQ2); Phosphatidate cytidylyltransferase 2 (CDS2, O95674); CDP-diacylglycerol--glycerol-3-phosphate 3-phosphatidyltransferase, mitochondrial (PGS1, Q32NB8); Phosphatidylglycerophosphatase and protein-tyrosine phosphatase 1 (PTPMT1, Q8WUK0); Cardiolipin synthase (CRLS1, Q9UJA2); Glycerol-3-phosphate acyltransferase

## Genes in the diagram
GPAM

## Metabolites
Coenzyme A; Cytidine monophosphate; Cytidine triphosphate; Dihydroxyacetone phosphate; Eicosadienoyl-CoA; Glycerol 3-phosphate; Hydrogen Ion; LysoPA(20:2(11Z,14Z)/0:0); NAD; NADH; PA(20:2(11Z,14Z)/18:0); PG(16:0/16:0); Phosphate; Pyrophosphate; Stearoyl-CoA; Water

## References
PMID 16678169, PMID 21173190, PMID 22409430, PMID 18238778, PMID 16460752, PMID 24549054, PMID 7772607, PMID 14702039, PMID 17974005